SRR9206184.asm1 (Gibbons-Lab/2021_microbiome_course_data): Cysteine Metabolism
Organism: an organism or community that the file does not name
17 reactions and 24 genes.
The model file names no subsystems; reactions are grouped by the subsystem or pathway that their identifiers have in BiGG, VMH, KEGG or MetaCyc, so a group may be only a fragment of its pathway.

- 3-Sulfino-L-alanine + 2-Oxoglutarate + H+ ⇌ 3-Sulfinopyruvate + L-Glutamate in the cytosol. 3-sulfino-alanine transaminase (irreversible) (EC 2.6.1.1), encoded by k141_49_33 or k141_52_11.
- Cys Gly + H2O → L-Cysteine + Glycine in the cytosol. Alanyl aminopeptidase (cys-gly) (EC 3.4.11.1, 3.4.11.2, 3.4.11.23, 3.4.13.-, 3.4.13.18), encoded by k141_131_14 or k141_20_41 or k141_86_12 or (k141_122_48 and k141_55_61).
- L-Cysteine + H2O → Hydrogen sulfide + Ammonium + Pyruvate in the cytosol. Cysteine Desulfhydrase (EC 4.4.1.1, 4.4.1.28, 4.4.1.8), encoded by k141_35_22 or k141_49_112 or k141_49_17.
- O-Acetyl-L-serine + Hydrogen sulfide → Acetate + L-Cysteine + H+ in the cytosol. Cysteine synthase (EC 2.5.1.47, 2.5.1.65), encoded by k141_25_7 or k141_35_22 or k141_37_11.
- L-Cysteine ⇌ L-Alanine + Sulfur in the cytosol. Cysteine desulfurase, encoded by k141_140_9.
- 2-Oxoglutarate + L-Cysteine → L-Glutamate + Mercaptopyruvate in the cytosol. Cysteine transaminase (EC 2.6.1.1, 2.6.1.3), encoded by k141_141_32 or k141_49_33 or k141_52_11.
- O-Acetyl-L-serine + Hydrogen sulfide → Acetate + L-Cysteine + H+ in the cytosol. Cysteine synthase (EC 2.5.1.47, 2.5.1.65), encoded by k141_25_7.
- 3-Sulfino-L-alanine + 2-Oxoglutarate + H+ → 3-Sulfinopyruvate + L-Glutamate in the cytosol. ASPA2, encoded by k141_52_11.
- ATP + GTP + H2O + Sulfate → Adenosine 5'-phosphosulfate + GDP + Phosphate + Diphosphate in the cytosol. Sulfate adenyltransferase (EC 2.7.7.4), encoded by k141_6_16 and k141_6_17.
- Adenosine 5'-phosphosulfate + ATP → ADP + H+ + 3'-Phosphoadenylyl sulfate in the cytosol. Adenylyl-sulfate kinase (EC 2.7.1.25), encoded by k141_6_15 or k141_6_17 or (k141_6_16 and k141_6_17).
- 3'-Phosphoadenylyl sulfate + Reduced thioredoxin → 2 H+ + Adenosine 3',5'-bisphosphate + Sulfite + Oxidized thioredoxin in the cytosol. Phosphoadenylyl-sulfate reductase (thioredoxin) (EC 1.8.4.8), encoded by k141_107_45 or k141_2_22 or k141_5_32.
- H2O + Adenosine 3',5'-bisphosphate → AMP + Phosphate in the cytosol. 3',5'-bisphosphate nucleotidase (EC 3.1.3.7, 3.1.3.97), encoded by k141_6_13.
- 5 H+ + 3 NADPH + Sulfite → 3 H2O + Hydrogen sulfide + 3 NADP+ in the cytosol. Sulfite reductase (NADPH2) (EC 1.8.1.2), encoded by k141_21_3.
- Acetyl-CoA + L-Serine ⇌ O-Acetyl-L-serine + CoA in the cytosol. Serine O-acetyltransferase (EC 2.3.1.30), encoded by k141_53_1.
- O-Acetyl-L-serine + Reduced thioredoxin + Thiosulfate → Acetate + L-Cysteine + H+ + Sulfite + Oxidized thioredoxin in the cytosol. Cysteine synthase  Thiosulfate (EC 2.5.1.47, 2.5.1.49, 4.2.99.8), encoded by k141_25_7 or k141_35_22.
- O-Acetyl-L-serine + Thiosulfate → Acetate + S-Sulfo-L-cysteine in the cytosol. O-acetyl-L-serine sulfhydrylase (EC 2.5.1.47), encoded by k141_104_29 or k141_25_7.
- 2 Reduced glutathione + S-Sulfo-L-cysteine → L-Cysteine + Oxidized glutathione + H+ + Sulfite in the cytosol. S-sulfo-L-cysteine sulfite lyase, no gene assigned.

Genes: k141_49_33, k141_52_11, k141_6_15, k141_6_17, k141_6_16, k141_25_7, k141_35_22, k141_131_14, k141_20_41, k141_86_12, k141_122_48, k141_55_61, k141_6_13, k141_49_112, k141_49_17, k141_140_9, k141_37_11, k141_141_32, k141_107_45, k141_2_22, k141_5_32, k141_53_1, k141_104_29, k141_21_3